One subsystem of Lactobacillus sakei strain RI-496 (Tjmoutinho/Lactobacillus), a genome-scale metabolic model of Latilactobacillus sakei: 4 reactions and 5 genes.
The model file names no subsystems; reactions are grouped by the subsystem or pathway that their identifiers have in BiGG, VMH, KEGG or MetaCyc, so a group may be only a fragment of its pathway.

reaction | equation | compartment | EC | gene rule | PMID
Palmitoyl-CoA:retinol O-acyltransferase | Palmitoyl-CoA + Retinol ⇌ CoA + Retinol palmitate | cytosol | 2.3.1.76 | 1599__SBML_DOT?SBML_DOT__peg_._301 | -
Acyl-CoA:retinol O-acyltransferase | Retinol + Acyl-CoA ⇌ CoA + H+ + Retinyl ester | cytosol | 2.3.1.76 | 1599__SBML_DOT?SBML_DOT__peg_._301 | -
Retinol:NAD+ oxidoreductase | NAD + Retinol ⇌ NADH + H+ + Retinal | cytosol | 1.1.1.1, 1.1.1.105 | 1599__SBML_DOT?SBML_DOT__peg_._1750 or 1599__SBML_DOT?SBML_DOT__peg_._1933 or 1599__SBML_DOT?SBML_DOT__peg_._33 or 1599__SBML_DOT?SBML_DOT__peg_._805 | -
Palmitoyl-CoA:retinol O-acyltransferase | Palmitoyl-CoA + 11-cis-Retinol ⇌ CoA + 11-cis-Retinyl palmitate | cytosol | 2.3.1.76 | 1599__SBML_DOT?SBML_DOT__peg_._301 | -

Subsystem: Retinol metabolism